Retinol metabolism in Homo sapiens
Subsystem of blankName (saracardoso/Metabolic_Models), a genome-scale metabolic model of Homo sapiens. It holds 63 reactions and 99 genes.

1. MAR06632, EC 1.1.1.300
   NADP+ + retinol → H+ + NADPH + retinal  (endoplasmic reticulum)
   Genes: RDH11 or DHRS9 or RDH8 or RDH10 or RDH12 or DHRS3

2. MAR06647, EC 1.2.1.36
   H2O + NAD+ + retinal → 2 H+ + NADH + retinoate  (endoplasmic reticulum)
   Genes: ALDH1A2 or ALDH1A1 Closed in the default model.

3. MAR06658, EC 1.14.14.1
   H+ + NADPH + O2 + retinoate → 18-hydroxy-all-trans-retinoate + H2O + NADP+  (endoplasmic reticulum)
   Genes: CYP3A43 or CYP2D6 or CYP3A5 or CYP2C18 or CYP2E1 or CYP2J2 or CYP19A1 or CYP1B1 or CYP2C9 or CYP2C8 or CYP1A1 or CYP1A2 or CYP4B1 or CYP2U1 or CYP3A4 or CYP3A7 or CYP2C19 or CYP2S1 or CYP4F11 or CYP4Z1 or CYP4F12 or CYP4X1 or CYP4F8 or CYP2B6 or CYP2F1 or CYP2A13 or CYP2A7 or CYP2A6
   Evidence: PMID 12091498, 10823918

4. MAR06660
   9-cis-retinoate ⇌ retinoate  (endoplasmic reticulum)
   Evidence: PMID 9647871

5. MAR06701, EC 1.14.-.-
   H+ + NADPH + O2 + retinoate → 4-hydroxy-all-trans-retinoate + H2O + NADP+  (endoplasmic reticulum)
   Genes: CYP26A1

6. MAR06703, EC 1.14.-.-
   4-hydroxy-all-trans-retinoate + H+ + NADPH + O2 → 4-oxo-all-trans-retinoate + 2 H2O + NADP+  (endoplasmic reticulum)
   Genes: CYP26B1

7. MAR08713, EC 2.4.1.17
   retinoate + UDP-glucuronate → retinoyl-glucuronide + UDP  (endoplasmic reticulum)
   Genes: UGT1A1 or UGT1A8 or UGT1A10

8. MAR06649, EC 1.14.14.1
   H+ + NADPH + O2 + retinal → 4-OH-retinal + H2O + NADP+  (endoplasmic reticulum)
   Genes: CYP1A2
   Evidence: PMID 9647871

9. MAR06650
   retinal → 9-cis-retinal  (endoplasmic reticulum)
   Genes: RBP2 or RBP1
   Evidence: PMID 9647871

10. MAR06652, EC 1.2.1.36
   9-cis-retinal + H2O + NAD+ → 9-cis-retinoate + 2 H+ + NADH  (endoplasmic reticulum)
   Genes: ALDH1A2 or ALDH1A1
   Evidence: PMID 11007799, 11279029, 10559215 Closed in the default model.

11. MAR06665, EC 1.14.-.-
   9-cis-retinoate + NADPH + O2 → 4-oxo-9-cis-retinoate + H+ + H2O + NADP+  (endoplasmic reticulum)
   Genes: CYP26B1
   Evidence: PMID 12091498, 10823918

12. MAR06669, EC 2.4.1.17
   4-oxo-9-cis-retinoate + UDP-glucuronate → 4-oxo-9-cis-retinoyl-beta-glucuronide + UDP  (endoplasmic reticulum)
   Genes: UGT2B10 or UGT2A3 or UGT2B28 or UGT3A1 or UGT2B4 or UGT1A6 or UGT3A2 or UGT2B7 or UGT2A1 or UGT2B15 or UGT2B17 or UGT2B11 or UGT1A5 or UGT1A9 or UGT1A1 or UGT1A8 or UGT1A10 or UGT1A3 or UGT1A7 or UGT1A4
   Evidence: PMID 8295481

13. MAR06654, EC 1.14.14.1
   9-cis-retinal + H+ + NADPH + O2 → 4-OH-9-cis-retinal + H2O + NADP+  (endoplasmic reticulum)
   Genes: CYP1A2
   Evidence: PMID 9647871

14. MAR06656, EC 1.14.14.1
   4-OH-9-cis-retinal + H+ + NADPH + O2 → 4-oxo-9-cis-retinal + 2 H2O + NADP+  (endoplasmic reticulum)
   Genes: CYP1A2

15. MAR06673
   13-cis-retinal ⇌ retinal  (endoplasmic reticulum)
   Evidence: PMID 9647871

16. MAR06633, EC 1.1.1.1, 1.1.1.105
   NAD+ + retinol → H+ + NADH + retinal  (endoplasmic reticulum)
   Genes: HSD17B6 or RDH5 or ADHFE1 or SDR16C5 or ADH6 or ADH1A or ADH7 or ADH1B or ADH5 or ADH4 or ADH1C Closed in the default model.

17. MAR06636, EC 3.1.1.1, 3.1.1.3
   H2O + retinyl-ester → H+ + retinol + fatty acid pool  (cytosol)
   Genes: PNPLA4 or LIPE or PNPLA3 or LIPG or AADAC or DAGLA or RBP4 or CES5A or DAGLB or LIPC or CEL or CES3 or CES2 or PNLIP or PNPLA2 or LIPF or PNLIPRP1 or CES1 or PNLIPRP3 or PNLIPRP2 Closed in the default model.

18. MAR06630, EC 1.1.1.300
   NADP+ + retinol → H+ + NADPH + retinal  (cytosol)
   Genes: RDH11 or DHRS9 or RDH8 or RDH10 or RDH12 or DHRS3 Closed in the default model.

19. MAR06646, EC 1.2.1.36
   H2O + NAD+ + retinal → 2 H+ + NADH + retinoate  (cytosol)
   Genes: ALDH1A2 or ALDH1A1 Closed in the default model.

20. MAR06657, EC 1.14.14.1
   H+ + NADPH + O2 + retinoate → 18-hydroxy-all-trans-retinoate + H2O + NADP+  (cytosol)
   Genes: CYP3A43 or CYP2D6 or CYP3A5 or CYP2C18 or CYP2E1 or CYP2J2 or CYP19A1 or CYP1B1 or CYP2C9 or CYP2C8 or CYP1A1 or CYP1A2 or CYP4B1 or CYP2U1 or CYP3A4 or CYP3A7 or CYP2C19 or CYP2S1 or CYP4F11 or CYP4Z1 or CYP4F12 or CYP4X1 or CYP4F8 or CYP2B6 or CYP2F1 or CYP2A13 or CYP2A7 or CYP2A6
   Evidence: PMID 12091498, 10823918

21. MAR06700, EC 1.14.-.-
   H+ + NADPH + O2 + retinoate → 4-hydroxy-all-trans-retinoate + H2O + NADP+  (cytosol)
   Genes: CYP26A1

22. MAR06702, EC 1.14.-.-
   4-hydroxy-all-trans-retinoate + H+ + NADPH + O2 → 4-oxo-all-trans-retinoate + 2 H2O + NADP+  (cytosol)
   Genes: CYP26B1

23. MAR08698
   2 H+ + NADPH + retinoate → H2O + NADP+ + retinal  (cytosol) Closed in the default model.

24. MAR06648, EC 1.14.14.1
   H+ + NADPH + O2 + retinal → 4-OH-retinal + H2O + NADP+  (cytosol)
   Genes: CYP1A2
   Evidence: PMID 9647871

25. MAR06651
   retinal → 11-cis-retinal  (cytosol)
   Genes: RBP2 or RBP1 Closed in the default model.

26. MAR06638, EC 1.1.1.105
   11-cis-retinal + H+ + NADH → 11-cis-retinol + NAD+  (cytosol)
   Genes: HSD17B6 or RDH5 or RDH16 or RLBP1 or DHRS4 or SDR16C5 or DHRS4L2 or RBP3 Closed in the default model.

27. MAR08711
   11-cis-retinol ⇌ retinol  (cytosol)

28. MAR06631, EC 1.1.1.1, 1.1.1.105
   NAD+ + retinol → H+ + NADH + retinal  (cytosol)
   Genes: HSD17B6 or RDH5 or ADHFE1 or SDR16C5 or ADH6 or ADH1A or ADH7 or ADH1B or ADH5 or ADH4 or ADH1C Closed in the default model.

29. MAR06672
   13-cis-retinal ⇌ retinal  (cytosol)
   Evidence: PMID 9647871

30. MAR06690
   APE + H+ + H2O ⇌ PE-LD pool + retinal  (cytosol)

31. MAR06691
   A2PE-H2 + H2O ⇌ APE + H+ + retinal  (cytosol)

32. MAR08702
   9-cis-retinal ⇌ retinal  (cytosol)

33. MAR06634, EC 1.14.-.-
   NADPH + O2 + retinol → 4-oxoretinol + H+ + H2O + NADP+  (cytosol)
   Genes: CYP26A1

34. MAR06641, EC 1.14.-.-
   H+ + NADPH + O2 + retinol → 4-hydroxyvitamin A1 + H2O + NADP+  (cytosol)
   Genes: CYP26B1
   Evidence: PMID 9581846

35. MAR06643
   retinol → 9-cis-retinol  (cytosol)
   Genes: RBP2 or RBP1

36. MAR06645
   retinol → 13-cis-retinol  (cytosol)
   Genes: RBP2 or RBP1

37. MAR08710, EC 1.1.1.315
   13-cis-retinal + H+ + NADH ⇌ 13-cis-retinol + NAD+  (cytosol)
   Genes: RDH5

38. MAR08709, EC 1.1.1.105
   11-cis-retinal + H+ + NADPH → 11-cis-retinol + NADP+  (cytosol)
   Genes: HSD17B6 or RDH5 or RDH16 or RLBP1 or DHRS4 or SDR16C5 or DHRS4L2 or RBP3 Closed in the default model.

39. MAR08700
   H+ + NADPH + O2 + retinoate → 4-hydroxyretinoic acid + H2O + NADP+  (cytosol)
   Genes: CYP2J2 or CYP2C9 or CYP2C8 Closed in the default model.

40. MAR06637, EC 3.1.1.64
   H2O + retinyl-ester → 11-cis-retinol + H+ + fatty acid pool  (cytosol)
   Genes: RPE65

41. MAR06642, EC 1.14.-.-
   H+ + NADPH + O2 + retinol → 4-hydroxyvitamin A1 + H2O + NADP+  (endoplasmic reticulum)
   Genes: CYP26B1
   Evidence: PMID 9581846

42. MAR06644, EC 1.1.1.105
   9-cis-retinal + H+ + NADH → 9-cis-retinol + NAD+  (cytosol)
   Genes: HSD17B6 or RDH5 or RDH16 or RLBP1 or DHRS4 or SDR16C5 or DHRS4L2 or RBP3 Closed in the default model.

43. MAR06653, EC 1.14.14.1
   9-cis-retinal + H+ + NADPH + O2 → 4-OH-9-cis-retinal + H2O + NADP+  (cytosol)
   Genes: CYP1A2
   Evidence: PMID 9647871

44. MAR06655, EC 1.14.14.1
   4-OH-9-cis-retinal + H+ + NADPH + O2 → 4-oxo-9-cis-retinal + 2 H2O + NADP+  (cytosol)
   Genes: CYP1A2

45. MAR06659
   9-cis-retinoate → retinoate  (cytosol)
   Evidence: PMID 9647871 Closed in the default model.

46. MAR06664, EC 1.14.-.-
   9-cis-retinoate + NADPH + O2 → 4-oxo-9-cis-retinoate + H+ + H2O + NADP+  (cytosol)
   Genes: CYP26B1
   Evidence: PMID 12091498, 10823918

47. MAR06668, EC 2.4.1.17
   4-oxo-9-cis-retinoate + UDP-glucuronate ⇌ 4-oxo-9-cis-retinoyl-beta-glucuronide + UDP  (cytosol)
   Genes: UGT2B10 or UGT2A3 or UGT2B28 or UGT3A1 or UGT2B4 or UGT1A6 or UGT3A2 or UGT2B7 or UGT2A1 or UGT2B15 or UGT2B17 or UGT2B11 or UGT1A5 or UGT1A9 or UGT1A1 or UGT1A8 or UGT1A10 or UGT1A3 or UGT1A7 or UGT1A4
   Evidence: PMID 8295481

48. MAR06674, EC 1.2.1.36
   13-cis-retinal + H2O + NAD+ → 2 H+ + NADH + retinoate  (endoplasmic reticulum)
   Genes: ALDH1A2 or ALDH1A1
   Evidence: PMID 10559215 Closed in the default model.

49. MAR06675, EC 1.2.1.36
   13-cis-retinal + H2O + NAD+ → 13-cis-retinoate + 2 H+ + NADH  (cytosol)
   Genes: ALDH1A2 or ALDH1A1
   Evidence: PMID 10559215, 11007799 Closed in the default model.

50. MAR06661
   13-cis-retinoate → retinoate  (cytosol)
   Genes: GSTM1
   Evidence: PMID 9647871 Closed in the default model.

51. MAR06679, EC 2.4.1.17
   13-cis-retinoate + UDP-glucuronate → 13-cis-retinoyl-glucuronide + UDP  (cytosol)
   Genes: UGT2B10 or UGT2A3 or UGT2B28 or UGT3A1 or UGT2B4 or UGT1A6 or UGT3A2 or UGT2B7 or UGT2A1 or UGT2B15 or UGT2B17 or UGT2B11 or UGT1A5 or UGT1A9 or UGT1A1 or UGT1A8 or UGT1A10 or UGT1A3 or UGT1A7 or UGT1A4
   Evidence: PMID 10702251

52. MAR06687, EC 1.14.-.-
   13-cis-retinoate + H+ + NADPH + O2 → 5,8-epoxy-13-cis-retinoate + H2O + NADP+  (cytosol)
   Genes: CYP26B1
   Evidence: PMID 11221542

53. MAR06676, EC 1.2.1.36
   13-cis-retinal + H2O + NAD+ → 13-cis-retinoate + 2 H+ + NADH  (endoplasmic reticulum)
   Genes: ALDH1A2 or ALDH1A1
   Evidence: PMID 10559215, 11007799 Closed in the default model.

54. MAR06662
   13-cis-retinoate → retinoate  (endoplasmic reticulum)
   Evidence: PMID 9647871 Closed in the default model.

55. MAR06680, EC 2.4.1.17
   13-cis-retinoate + UDP-glucuronate → 13-cis-retinoyl-beta-D-glucuronide + UDP  (endoplasmic reticulum)
   Genes: UGT2B10 or UGT2A3 or UGT2B28 or UGT3A1 or UGT2B4 or UGT1A6 or UGT3A2 or UGT2B7 or UGT2A1 or UGT2B15 or UGT2B17 or UGT2B11 or UGT1A5 or UGT1A9 or UGT1A1 or UGT1A8 or UGT1A10 or UGT1A3 or UGT1A7 or UGT1A4
   Evidence: PMID 10702251

56. MAR06682, EC 1.14.-.-
   13-cis-retinoate + H+ + NADPH + O2 → 4-oxo-13-cis-retinoate + H2O + NADP+  (endoplasmic reticulum)
   Genes: CYP26B1
   Evidence: PMID 12091498, 10823918

57. MAR08717, EC 2.4.1.17
   13-cis-retinoate + UDP-glucuronate → 13-cis-retinoyl-glucuronide + UDP  (endoplasmic reticulum)
   Genes: UGT1A1 or UGT1A8 or UGT1A10 Closed in the default model.

58. MAR06677, EC 1.14.-.-
   13-cis-retinal + H+ + NADPH + O2 → 4-OH-13-cis-retinal + H2O + NADP+  (cytosol)
   Genes: CYP26A1
   Evidence: PMID 9647871

59. MAR06678, EC 1.14.-.-
   13-cis-retinal + H+ + NADPH + O2 → 4-OH-13-cis-retinal + H2O + NADP+  (endoplasmic reticulum)
   Genes: CYP26A1
   Evidence: PMID 9647871

60. MAR06692
   A2PE-H2 + FAD ⇌ A2PE + FADH2  (cytosol)

61. MAR06693
   A2PE + H2O ⇌ H+ + N-retinylidene-N-retinylethanolamine + phosphatidate-LD-PE pool  (cytosol)

62. MAR08697, EC 3.1.6.14
   beta-carotene + O2 → 2 retinal  (cytosol)
   Genes: BCO1

63. MAR08699
   13-cis-retinal + H2O + NADP+ → 13-cis-retinoate + 2 H+ + NADPH  (cytosol) Closed in the default model.